One subsystem of AGORA2 Helicobacter pylori GAM265BSii, a genome-scale metabolic model of Helicobacter pylori GAM265BSii, version 2.01: 3 reactions and 2 genes.
Reactions are grouped by the subsystem they have in other AGORA2 strains.

reaction | equation | compartment | EC | gene rule | PMID
Glycolate oxidase | glycolate + O2 -> glyoxylate + Hydrogen peroxide | cytoplasm | 1.1.3.15 | HMPREF1421_RS07925 | -
Glyoxylate Oxidase | glyoxylate + H2O + NAD+ -> 2 H+ + NADH + oxalate(2-) | cytoplasm | - | WP_001957818.1 | -
(S)-2-Hydroxy-acid:oxygen 2-oxidoreductase | O2 + (S)-2-Hydroxy acid <-> 2-Oxocarboxylate + Hydrogen peroxide | cytoplasm | - | HMPREF1421_RS07925 | -

Genes: WP_001957818.1, HMPREF1421_RS07925

Subsystem: Glyoxylate and dicarboxylate metabolism